One subsystem of Arnold2014_fum2_Cold_Loopless_100140 (HAHerrmann/FluxSamplingCol0Fum2), a genome-scale metabolic model of Arabidopsis thaliana: 6 reactions and 15 genes.

1. ANT synthase, EC 4.1.3.27
   Glutamine + Chorismate -> Pyruvate + Anthranilate + Glutamate + H+, proton  (chloroplast)
   Genes: 2*(AT1G24807) and 2*(AT3G55870 or ASA1 or ASA2) Closed in the default model.

2. ANT PR-transferase, EC 2.4.2.18
   Anthranilate + 5-Phosphoribosyl 1-pyrophosphate -> H+, proton + 5-Phosphoribosyl-anthranilate + Diphosphate, Pyrophosphate  (chloroplast)
   Genes: TRP1 Closed in the default model.

3. Ind-GP synthase, EC 4.1.1.48
   H+, proton + 1-(2-Carboxyphenylamino)-1-deoxy-D-ribulose 5-phosphate -> H2O, water + Indole-glycerol 3-phosphate + CO2, carbon dioxide  (chloroplast)
   Genes: AT5G48220 or AT2G04400 Closed in the default model.

4. Ind-GP lyase, EC 4.1.2.8
   Indole-glycerol 3-phosphate -> Glyceraldehyde 3-phosphate + Indole  (chloroplast)
   Genes: TSA1 or AT4G02610 Closed in the default model.

5. Trp synthase, EC 4.2.1.20, 4.2.1.222
   Serine + Indole -> H2O, water + Tryptophan  (chloroplast)
   Genes: TSA1 and (TSB2 or TSB1) Closed in the default model.

6. PR-ANT isomerase, EC 5.3.1.24
   5-Phosphoribosyl-anthranilate -> 1-(2-Carboxyphenylamino)-1-deoxy-D-ribulose 5-phosphate  (chloroplast)
   Genes: PAI2 or PAI3 or PAI1 Closed in the default model.

Subsystem: tryptophan synthesis